One subsystem of Arnold2014_fum2_Cold_Loopless_100140 (HAHerrmann/FluxSamplingCol0Fum2), a genome-scale metabolic model of Arabidopsis thaliana: 4 reactions and 10 genes.

1. ADN kinase, EC 2.7.1.20
   Adenosine triphosphate + Adenosine -> Adenosine diphosphate + Adenosine 5-phosphate + H+, proton  (cytosol)
   Genes: ADK1 or ADK2 Closed in the default model.

2. ADN nucleosidase, EC 3.2.2.7
   H2O, water + Adenosine -> H+, proton + Ribose + Adenine  (cytosol)
   Genes: URH1

3. AD PRPP-transferase, EC 2.4.2.7
   Adenine + 5-Phosphoribosyl 1-pyrophosphate -> Diphosphate, Pyrophosphate + Adenosine 5-phosphate  (cytosol)
   Genes: 2*(APT4 or APT5 or APT3 or APT1 or APT2)

4. Ribokinase, EC 2.7.1.15
   Adenosine triphosphate + Ribose -> H+, proton + Adenosine diphosphate + Ribose 5-phosphate  (chloroplast)
   Genes: AT1G17160

Subsystem: ADN salvage